One subsystem of AGORA2 Helicobacter pylori Hp M9, a genome-scale metabolic model of Helicobacter pylori Hp M9, version 2.01: 31 reactions and 22 genes.
Reactions are grouped by the subsystem they have in other AGORA2 strains.

- D-Arabinose 5-phosphate + H2O + Phosphoenolpyruvate <=> 3-Deoxy-D-manno-octulosonate 8-phosphate + phosphate in the cytoplasm. 3-deoxy-D-manno-octulosonic-acid 8-phosphate synthease, reversible (EC 2.5.1.55), encoded by AYS56_RS07945.
- H2O + 3-Deoxy-D-manno-octulosonate 8-phosphate => 3-Deoxy-D-manno-2-octulosonate + phosphate in the cytoplasm. 3-deoxy-manno-octulosonate-8-phosphatase (EC 3.1.3.45), encoded by WP_000593714.1 or AYS56_RS07845.
- CTP + 3-Deoxy-D-manno-2-octulosonate => CMP-3-deoxy-D-manno-octulosonate + Diphosphate in the cytoplasm. 3-deoxy-manno-octulosonate cytidylyltransferase (EC 2.7.7.38), encoded by AYS56_RS01725 or AYS56_RS00995 or AYS56_RS07035 or AYS56_RS05525 or WP_000656956.1.
- CMP-3-deoxy-D-manno-octulosonate + KDO-lipid IV(A) <=> CMP + H+ + KDO(2)-lipid IV(A) in the cytoplasm. 3-deoxy-D-manno-octulosonic acid transferase (EC 2.4.99.13), no gene assigned.
- Dodecanoyl-ACP (n-C12:0ACP) + KDO(2)-lipid IV(A) => acyl carrier protein + KDO(2)-lipid IV(A) with laurate in the cytoplasm. Endotoxin Synthesis (lauroyl transferase) (EC 2.3.1.-), encoded by AYS56_RS01975.
- KDO(2)-lipid IV(A) with laurate + Myristoyl-ACP (n-C14:0ACP) => acyl carrier protein + KDO(2)-lipid (A) in the cytoplasm. Endotoxin Synthesis (myristoyl transferase) (EC 2.3.1.-), no gene assigned.
- ADP-L-glycero-D-manno-heptose + KDO(2)-lipid (A) => ADP + H+ + heptosyl-kdo2-lipidA in the cytoplasm. heptosyltransferase I (LPS core synthesis) (EC 2.4.1.-), encoded by AYS56_RS01970 or WP_000684625.1.
- ADP-L-glycero-D-manno-heptose + heptosyl-kdo2-lipidA => ADP + H+ + heptosyl-heptosyl-kdo2-lipidA in the cytoplasm. heptosyltransferase II (LPS core synthesis) (EC 2.4.1.-), encoded by AYS56_RS06450 or AYS56_RS05950.
- ATP + heptosyl-heptosyl-kdo2-lipidA => ADP + H+ + phospho-heptosyl-heptosyl-kdo2-lipidA in the cytoplasm. LPS heptose kinase I (LPS core synthesis) (EC 2.7.1.166), no gene assigned.
- ADP-L-glycero-D-manno-heptose + phospho-heptosyl-heptosyl-kdo2-lipidA => ADP + H+ + heptosyl-phospho-heptosyl-heptosyl-kdo2-lipidA in the cytoplasm. heptosyltransferase III (LPS core synthesis) (EC 2.4.1.-), no gene assigned.
- ATP + heptosyl-phospho-heptosyl-heptosyl-kdo2-lipidA => ADP + H+ + phospho-heptosyl-phospho-heptosyl-heptosyl-kdo2-lipidA in the cytoplasm. LPS heptose kinase II (LPS core synthesis) (EC 2.7.1.167), no gene assigned.
- CMP-3-deoxy-D-manno-octulosonate + phospho-heptosyl-phospho-heptosyl-heptosyl-kdo2-lipidA => CMP + H+ + kdo-phospho-heptosyl-phospho-heptosyl-heptosyl-kdo2-lipidA in the cytoplasm. 3-deoxy-D-manno-octulosonic acid transferase III (LPS core biosynthesis) (EC 2.4.99.12), no gene assigned.
- dTDP-L-rhamnose + kdo-phospho-heptosyl-phospho-heptosyl-heptosyl-kdo2-lipidA => dTDP + H+ + inner core oligosaccharide lipid A (E coli) in the cytoplasm. rhamnosyltransferase I (LPS core biosynthesis) (EC 2.4.1.-), no gene assigned.
- inner core oligosaccharide lipid A (E coli) + UDPglucose => glucosyl-inner core oligosaccharide lipid A + H+ + UDP in the cytoplasm. glucosyltransferase I (LPS core synthesis) (EC 2.4.1.-), no gene assigned.
- glucosyl-inner core oligosaccharide lipid A + UDPglucose => galactosyl-glucosyl-inner core oligosaccharide lipid A + H+ + UDP in the cytoplasm. galactosyltransferase I (LPS core synthesis) (EC 2.4.1.-), no gene assigned.
- galactosyl-glucosyl-inner core oligosaccharide lipid A + UDPglucose => glucosyl-galactosyl-glucosyl-inner core oligosaccharide lipid A + H+ + UDP in the cytoplasm. glucosyltransferase II (LPS core synthesis) (EC 2.4.1.-), no gene assigned.
- glucosyl-galactosyl-glucosyl-inner core oligosaccharide lipid A + UDPglucose => glucosyl-glucosyl-galactosyl-glucosyl-inner core oligosaccharide lipid A + H+ + UDP in the cytoplasm. glucosyltransferase III (LPS core synthesis) (EC 2.4.1.-), no gene assigned.
- ADP-L-glycero-D-manno-heptose + glucosyl-glucosyl-galactosyl-glucosyl-inner core oligosaccharide lipid A => ADP + core oligosaccharide lipid A + H+ in the cytoplasm. heptosyltransferase IV (LPS core synthesis) (EC 2.4.1.56), no gene assigned.
- CMP-3-deoxy-D-manno-octulosonate + 2,3,23-Tetrakis(beta-hydroxymyristoyl)-D-glucosaminyl-1,6-beta-D-glucosamine 1,4-bisphosphate => CMP + H+ + KDO-lipid IV(A) in the cytoplasm. 3-deoxy-D-manno-octulosonic acid transferase (EC 2.4.99.12), no gene assigned.
- D-Arabinose + Pyruvate => 3-Deoxy-D-manno-2-octulosonate in the cytoplasm. 3-Deoxy-D-manno-octulosonate synthase (EC 4.1.2.23), no gene assigned.
- Sedoheptulose 7-phosphate <=> D-Glycero-D-manno-heptose 7-phosphate in the cytoplasm. sedoheptulose 7-phosphate isomerase (reversible) (EC 5.3.1.-), no gene assigned.
- ATP + D-Glycero-D-manno-heptose 7-phosphate => ADP + D-Glycero-D-manno-heptose 1,7-bisphosphate + H+ in the cytoplasm. D-glycero-D-manno-heptose 7-phosphate kinase (EC 2.7.1.167, 2.7.7.70), no gene assigned.
- D-Glycero-D-manno-heptose 1,7-bisphosphate + H2O => D-Glycero-D-manno-heptose 1-phosphate + phosphate in the cytoplasm. D-glycero-D-manno-heptose 1,7-bisphosphate phosphatase (EC 3.1.3.82, 3.1.3.83), encoded by AYS56_RS04735.
- ATP + D-Glycero-D-manno-heptose 1-phosphate + H+ => ADP-D-glycero-D-manno-heptose + Diphosphate in the cytoplasm. D-glycero-D-manno-hepose 1-phosphate adenyltransferase (EC 2.7.1.167, 2.7.7.70), no gene assigned.
- ADP-D-glycero-D-manno-heptose => ADP-L-glycero-D-manno-heptose in the cytoplasm. ADP-D-glycero-D-manno-heptose epimerase (EC 5.1.3.20), encoded by AYS56_RS04730.
- dTDP-4-dehydro-6-deoxy-L-mannose(2-) + H+ + NADPH <=> dTDP-L-rhamnose + NADP+ in the cytoplasm. dTDP-4-dehydrorhamnose reductase, reversible (EC 1.1.1.133), no gene assigned.
- H2O + UDP-3-O-(3-hydroxytetradecanoyl)-N-acetylglucosamine => Acetate + UDP-3-O-(3-hydroxytetradecanoyl)-D-glucosamine in the cytoplasm. UDP-3-O-acetylglucosamine deacetylase (EC 3.5.1.108), encoded by WP_000815280.1 or AYS56_RS02535.
- (R)-3-Hydroxytetradecanoyl-[acyl-carrier protein] + UDP-3-O-(3-hydroxytetradecanoyl)-D-glucosamine => acyl carrier protein + H+ + UDP-2,3-bis(3-hydroxytetradecanoyl)glucosamine in the cytoplasm. UDP-3-O-(3-hydroxymyristoyl)glucosamine acyltransferase (EC 2.3.1.191), encoded by AYS56_RS00900.
- 2,3-Bis(3-hydroxytetradecanoyl)-beta-D-glucosaminyl 1-phosphate + UDP-2,3-bis(3-hydroxytetradecanoyl)glucosamine => H+ + Lipid A Disaccharide + UDP in the cytoplasm. Lipid A disaccaride synthase (EC 2.4.1.182), encoded by WP_001142258.1 or AYS56_RS04770.
- ATP + Lipid A Disaccharide => ADP + H+ + 2,3,23-Tetrakis(beta-hydroxymyristoyl)-D-glucosaminyl-1,6-beta-D-glucosamine 1,4-bisphosphate in the cytoplasm. Tetraacyldisaccharide 4kinase (EC 2.7.1.130), encoded by AYS56_RS02220 or WP_000833974.1.
- H2O + UDP-2,3-bis(3-hydroxytetradecanoyl)glucosamine => 2 H+ + 2,3-Bis(3-hydroxytetradecanoyl)-beta-D-glucosaminyl 1-phosphate + UMP in the cytoplasm. UDP-sugar hydrolase (EC 3.6.1.45), no gene assigned.

Subsystem: Lipopolysaccharide biosynthesis